One subsystem of Path2Models BMID000000142844, a genome-scale metabolic model of Escherichia coli Xuzhou21: 33 reactions and 36 genes.
The model assigns no subsystems; reactions are grouped by the KEGG pathway of their KEGG reaction, so a group may be only a fragment of its pathway. Arrows are two-way because the pipeline did not curate directions.

reaction | equation | compartment | EC | gene rule | PMID
alpha-D-Glucose 6-phosphate ketol-isomerase | beta-D-fructofuranose 6-phosphate(2-) <-> alpha-D-glucose 6-phosphate(2-) | intracellular | 5.3.1.9 | CDCO157_4691 | -
alpha-D-Glucose 1-phosphate 1,6-phosphomutase | alpha-D-glucose 6-phosphate(2-) <-> alpha-D-glucose 1-phosphate(2-) | intracellular | 5.4.2.10, 5.4.2.2, 5.4.2.5, 5.4.2.6, 5.4.2.8 | CDCO157_0699 | -
UTP:alpha-D-glucose-1-phosphate uridylyltransferase | H(+) + diphosphate(3-) + UDP-D-glucose(2-) <-> H(+) + UTP (3-) + alpha-D-glucose 1-phosphate(2-) | intracellular | 2.7.7.9 | CDCO157_1667 or CDCO157_2626 | -
UDP-glucose glucophosphohydrolase | H2O + UDP-D-glucose(2-) <-> 2 H(+) + UMP(2-) + alpha-D-glucose 1-phosphate(2-) | intracellular | 3.6.1.45, 3.6.1.8, 3.6.1.9 | CDCO157_3396 | -
ATP:alpha-D-glucose-1-phosphate adenylyltransferase | H(+) + ATP + alpha-D-glucose 1-phosphate(2-) <-> diphosphate(3-) + ADP-D-glucose | intracellular | 2.7.7.27 | CDCO157_4016 | -
ADP-glucose:1,4-alpha-D-glucan 4-alpha-D-glucosyltransferase | linear maltodextrin + ADP <-> ADP-D-glucose + linear maltodextrin | intracellular | 2.4.1.21 | CDCO157_4015 | -
1,4-alpha-D-Glucan:1,4-alpha-D-glucan 6-alpha-D-(1,4-alpha-D-glucano)-transferase | linear maltodextrin <-> starch | intracellular | 2.4.1.18 | CDCO157_4018 | -
1,4-alpha-D-Glucan glucanohydrolase | starch <-> starch + H2O | intracellular | 3.2.1.1 | CDCO157_2464 or CDCO157_4191 | -
1,4-alpha-D-Glucan:orthophosphate alpha-D-glucosyltransferase | linear maltodextrin + alpha-D-glucose 1-phosphate(2-) <-> starch + phosphate | intracellular | 2.4.1.1 | CDCO157_4000 or CDCO157_4014 | -
R09995 | alpha,alpha-trehalose <-> starch | intracellular | - | CDCO157_4017 | -
1,4-alpha-D-Glucan:1,4-alpha-D-glucan 4-alpha-D-glycosyltransferase | maltose <-> D-glucopyranose + linear maltodextrin | intracellular | 2.4.1.25 | CDCO157_3999 or CDCO157_0441 or CDCO157_4539 | -
alpha,alpha-Trehalose-6-phosphate phosphoglucohydrolase | H2O + alpha,alpha-trehalose 6-phosphate(2-) <-> D-glucopyranose + beta-D-glucose 6-phosphate(2-) | intracellular | 3.2.1.122, 3.2.1.93 | CDCO157_4358 or CDCO157_4902 | -
beta-D-Glucose 1-phosphate 1,6-phosphomutase | beta-D-glucose 1-phosphate(2-) <-> beta-D-glucose 6-phosphate(2-) | intracellular | 5.4.2.6 | CDCO157_1812 | -
Maltose-6'-phosphate 6-phosphoglucohydrolase | H2O + maltose 6'-phosphate(2-) <-> D-glucopyranose + beta-D-glucose 6-phosphate(2-) | intracellular | 3.2.1.122 | CDCO157_4358 | -
alpha,alpha-trehalose glucohydrolase | alpha,alpha-trehalose + H2O <-> 2 D-glucopyranose | intracellular | 3.2.1.28 | CDCO157_1629A or CDCO157_4137 | -
D-Glucose-1-phosphate:D-glucose-1-phosphate 6-phosphotransferase | alpha-D-glucose 1,6-bisphosphate(4-) + alpha-D-glucose <-> 2 alpha-D-glucose 1-phosphate(2-) | intracellular | 2.7.1.41 | CDCO157_1121 | -
ATP:alpha-D-glucose 6-phosphotransferase | H(+) + alpha-D-glucose 6-phosphate(2-) + ADP <-> ATP + alpha-D-glucose | intracellular | 2.7.1.1, 2.7.1.2 | CDCO157_3032 | -
sucrose alpha-glucohydrolase | sucrose + H2O <-> beta-D-fructofuranose + alpha-D-glucose | intracellular | 3.2.1.20, 3.2.1.21, 3.2.1.22, 3.2.1.26, 3.2.1.48 | CDCO157_0441 or CDCO157_4539 or CDCO157_3007 | -
D-Glucoside glucohydrolase | H2O + D-glucoside <-> a primary alcohol + alpha-D-glucose | intracellular | 3.2.1.21 | CDCO157_2782 | -
maltose glucohydrolase | maltose + H2O <-> 2 alpha-D-glucose | intracellular | 3.2.1.20 | CDCO157_0441 or CDCO157_4539 or CDCO157_3999 | -
alpha-D-Glucose 6-phosphate phosphohydrolase | H2O + alpha-D-glucose 6-phosphate(2-) <-> phosphate + alpha-D-glucose | intracellular | 3.1.3.9 | CDCO157_3032 | -
ATP:D-fructose 6-phosphotransferase | H(+) + ADP + beta-D-fructofuranose 6-phosphate(2-) <-> beta-D-fructofuranose + ATP | intracellular | 2.7.1.1, 2.7.1.4 | CDCO157_0433 or CDCO157_3006 | -
Sucrose 6-phosphate fructohydrolase | H2O + Sucrose 6-phosphate <-> beta-D-fructofuranose + alpha-D-glucose 6-phosphate(2-) | intracellular | 3.2.1.26, 3.2.1.- | CDCO157_3007 | -
UDPglucose:D-glucose-6-phosphate 1-alpha-D-glucosyltransferase | H(+) + UDP + alpha,alpha-trehalose 6-phosphate(2-) <-> alpha-D-glucose 6-phosphate(2-) + UDP-D-glucose(2-) | intracellular | 2.4.1.15 | CDCO157_2439 | -
UDP-glucose:NAD+ 6-oxidoreductase | H2O + UDP-D-glucose(2-) + 2 NAD(+) <-> 3 H(+) + 2 NADH(2-) + UDP-alpha-D-glucuronate(3-) | intracellular | 1.1.1.22 | CDCO157_2611 | -
UDP-glucose:glycogen 4-alpha-D-glucosyltransferase | UDP + Cellulose <-> UDP-D-glucose(2-) + Cellulose | intracellular | 2.4.1.12 | CDCO157_4151 | -
1,4-beta-D-Glucan glucohydrolase | H2O + Cellulose <-> beta-D-glucose + Cellulose | intracellular | 3.2.1.21 | CDCO157_2782 | -
cellobiose glucohydrolase | H2O + cellobiose <-> 2 beta-D-glucose | intracellular | 3.2.1.21 | CDCO157_2782 | -
1,4-(1,3;1,4)-beta-D-Glucan 4-glucanohydrolase | H2O + Cellulose <-> cellobiose + Cellulose | intracellular | 3.2.1.4, 3.2.1.91 | CDCO157_4149 | -
Pectin pectylhydrolase | H2O + a pectin <-> methanol + Pectate | intracellular | 3.1.1.11 | CDCO157_0780 | -
Trehalose-6-phosphate phosphohydrolase | H2O + alpha,alpha-trehalose 6-phosphate(2-) <-> alpha,alpha-trehalose + phosphate | intracellular | 3.1.3.12 | CDCO157_2440 | -
R02780 | 2 H(+) + alpha,alpha-trehalose 6-phosphate(2-) + Protein histidine <-> alpha,alpha-trehalose + Protein N(pi)-phospho-L-histidine | intracellular | 2.7.1.69 | CDCO157_3054 or CDCO157_4903 | -
Protein-N(pai)-phosphohistidine:sugar N(pai)-phosphotransferase | 2 H(+) + maltose 6'-phosphate(2-) + Protein histidine <-> maltose + Protein N(pi)-phospho-L-histidine | intracellular | 2.7.1.69 | CDCO157_2162 or CDCO157_3054 | -

Genes: CDCO157_4691, CDCO157_0699, CDCO157_3032, CDCO157_1667, CDCO157_2626, CDCO157_2611, CDCO157_0780, CDCO157_0433, CDCO157_3006, CDCO157_3396, CDCO157_2782, CDCO157_4358, CDCO157_4902, CDCO157_3007, CDCO157_0441, CDCO157_4539, CDCO157_4149, CDCO157_4151, CDCO157_2439, CDCO157_4016, CDCO157_4018, CDCO157_2440, CDCO157_1629A, CDCO157_4137, CDCO157_1812, CDCO157_2464, CDCO157_4191, CDCO157_3999, CDCO157_4000, CDCO157_4014, CDCO157_4015, CDCO157_3054, CDCO157_4903, CDCO157_2162, CDCO157_4017, CDCO157_1121

Subsystem: Starch and sucrose metabolism